AGORA2 Streptococcus mutans TCI 92: Sulfur metabolism
Organism: Streptococcus mutans TCI 92
7 reactions and 12 genes.

reaction | equation | compartment | EC | gene rule | PMID
S-Alkyl-L-cysteine S-oxide alkyl-sulfenate-lyase | S-Alkyl-L-cysteine S-oxide <=> 2-aminoacrylic acid + Alkyl sulfenate | cytosol | - | K5K_RS0106650 or WP_032497620.1 | -
thiol-containing-reductant:hydroperoxide oxidoreductase | 2 Aryl thiol + Hydroperoxide <=> H2O + alcohol + Oxidized thiol-containing reductant (R-S-S-R) | cytosol | - | WP_019322890.1 | -
2-mercaptoethanesulfonate,acetoacetate:NADP+ oxidoreductase | Acetoacetate + Coenzyme M + NADP+ <=> CO2 + NADPH + 2-(2-Oxopropylthio)ethanesulfonate | cytosol | - | WP_002262096.1 | -
S-Methyl-3-phospho-1-thio-D-glycerate phosphohydrolase | H2O + S-Methyl-3-phospho-1-thio-D-glycerate <=> H+ + S-Methyl-1-thio-D-glycerate + phosphate | cytosol | - | I6L88_RS03245 [WP_002263190.1] or K5K_RS0105695 | -
Thioredoxin reductase (EC 1.8.1.9) | H+ + NADPH + Oxidized thioredoxin <=> NADP+ + Reduced thioredoxin | cytosol | 1.8.1.9 | K5K_RS0102065 or K5K_RS0103915 | -
Thiosulfate thiol sulfurtransferase | 2 Reduced glutathione + thiosulfate(2-) <=> Oxidized glutathione + Hydrogen sulfide + Sulfite | cytosol | - | I6L88_RS04155 [WP_002262287.1] or WP_002262745.1 or K5K_RS0104745 or WP_002269033.1 | -
Hydrogen sulfide oxidation | Hydrogen sulfide + 2 O2 => 2 H+ + sulfate | cytosol | - | - | -